One subsystem of iNpar (maureencarey/paradigm), a genome-scale metabolic model of an organism or community that the file does not name: 8 reactions.
The model file names no subsystems; reactions are grouped by the subsystem or pathway that their identifiers have in BiGG, VMH, KEGG or MetaCyc, so a group may be only a fragment of its pathway.

1. Fatty acid  CoA ligase  octadecanoate, EC 6.2.1.3
   ATP + CoA + Octadecanoate (n-C18:0) => AMP + Diphosphate + Stearoyl-CoA (n-C18:0CoA)  (cytoplasm)

2. Linoleic acid:CoA ligase (AMP-forming), EC 6.2.1.3
   ATP + CoA + Linoleic acid (all cis C18:2) n-6 => AMP + Linoleic coenzyme A + Diphosphate  (cytoplasm)

3. Fatty-acid--CoA ligase (octanoate), EC 6.2.1.3
   ATP + CoA + Octanoate (n-C8:0) => AMP + Octanoyl-CoA (n-C8:0CoA) + Diphosphate  (cytoplasm)

4. Fatty acid  CoA ligase  hexadecenoate
   ATP + CoA + Hexadecenoate (n-C16:1) => AMP + Hexadecenoyl-CoA (n-C16:1CoA) + Diphosphate  (cytoplasm)

5. Gamma-Linolenic acid:CoA ligase (AMP-forming)
   ATP + CoA + Gamma-linolenic acid => AMP + Gamma-linolenoyl-CoA + Diphosphate  (cytoplasm)

6. Fatty acid  CoA ligase  hexadecanoate, EC 6.2.1.3
   ATP + CoA + Hexadecanoate (n-C16:0) => AMP + Palmitoyl-CoA (n-C16:0CoA) + Diphosphate  (cytoplasm)

7. Fatty acid  CoA ligase  octadecenoate
   ATP + CoA + Octadecenoate (n-C18:1) => AMP + Octadecenoyl-CoA (n-C18:1CoA) + Diphosphate  (cytoplasm)

8. Alpha-Linolenic acid:CoA ligase (AMP-forming), EC 6.2.1.3
   ATP + CoA + Alpha-Linolenic acid, C18:3, n-3 => AMP + Alpha-Linolenoyl-CoA + Diphosphate  (cytoplasm)

Subsystem: Fatty acid activation